# Carbon fixation pathways in prokaryotes - Sulfitobacter sp. OXR-159
KEGG pathway sulq00720
Organism: Sulfitobacter sp. OXR-159 (Prokaryotes > Bacteria > Alphaproteobacteria > Sulfitobacter)
Projected from a reference pathway through KEGG orthologs, so not all of it need apply to this organism.
Only part of this genome's gene assignments is listed here.
Class: Metabolism > Energy metabolism

## Reactions
- Acetyl-CoA => Malonyl-CoA. ATP + Acetyl-CoA + HCO3- <=> ADP + Orthophosphate + Malonyl-CoA (R00742, EC 6.4.1.2). Catalysed by acetyl-CoA carboxylase, biotin carboxylase subunit: accC (T8A63_10575); acetyl-CoA carboxylase carboxyl transferase subunit beta: accD (T8A63_17380).
- (R)-Methylmalonyl-CoA <=> Succinyl-CoA (R00833, EC 5.4.99.2). Catalysed by methylmalonyl-CoA mutase: scpA (T8A63_04785).
- Succinate <=> Fumarate. Quinone + Succinate <=> Hydroquinone + Fumarate (R02164, EC 1.3.5.1). Catalysed by succinate dehydrogenase flavoprotein subunit: sdhA (T8A63_13770).
- Fumarate <=> (S)-Malate. (S)-Malate <=> Fumarate + H2O (R01082, EC 4.2.1.2). Catalysed by fumarate hydratase, class II: fumC (T8A63_09180).
- L-Malyl-CoA <=> Acetyl-CoA + Glyoxylate (R00473, EC 4.1.3.24). Catalysed by malyl-CoA/(S)-citramalyl-CoA lyase: T8A63_17010.
- Propanoyl-CoA => L-erythro-3-Methylmalyl-CoA. Propanoyl-CoA + Glyoxylate <=> L-erythro-3-Methylmalyl-CoA (R00934, EC 4.1.3.24). Catalysed by malyl-CoA/(S)-citramalyl-CoA lyase: T8A63_17010.
- (3S)-Citramalyl-CoA <=> Acetyl-CoA + Pyruvate (R00237, EC 4.1.3.25). Catalysed by malyl-CoA/(S)-citramalyl-CoA lyase: T8A63_17010.
- Pyruvate => Oxaloacetate. ATP + Pyruvate + HCO3- <=> ADP + Orthophosphate + Oxaloacetate (R00344, EC 6.4.1.1). Catalysed by pyruvate carboxylase: T8A63_05550.
- Oxaloacetate => (S)-Malate. (S)-Malate + NAD+ <=> Oxaloacetate + NADH + H+ (R00342, EC 1.1.1.37). Catalysed by malate dehydrogenase: mdh (T8A63_13785).
- Succinate => Succinyl-CoA. ATP + Succinate + CoA <=> ADP + Orthophosphate + Succinyl-CoA (R00405, EC 6.2.1.5). Catalysed by succinyl-CoA synthetase alpha subunit: sucD (T8A63_13835); succinyl-CoA synthetase beta subunit: sucC (T8A63_13820).
- 2-Oxoglutarate => Isocitrate. Isocitrate + NADP+ <=> 2-Oxoglutarate + CO2 + NADPH + H+ (R00267, EC 1.1.1.42). Catalysed by isocitrate dehydrogenase: T8A63_08335.
- 10-Formyltetrahydrofolate => 5,10-Methenyltetrahydrofolate. 5,10-Methenyltetrahydrofolate + H2O <=> 10-Formyltetrahydrofolate + H+ (R01655, EC 3.5.4.9). Catalysed by methylenetetrahydrofolate dehydrogenase (NADP+) / methenyltetrahydrofolate cyclohydrolase: folD (T8A63_03980).
- 5,10-Methenyltetrahydrofolate => 5,10-Methylenetetrahydrofolate. 5,10-Methylenetetrahydrofolate + NADP+ <=> 5,10-Methenyltetrahydrofolate + NADPH (R01220, EC 1.5.1.5). Catalysed by methylenetetrahydrofolate dehydrogenase (NADP+) / methenyltetrahydrofolate cyclohydrolase: folD.
